MetaCyc:plaunotol biosynthesis in Arabidopsis thaliana
Subsystem of Model Exported from COBRA Toolbox (emilpaulitz/PCM), a genome-scale metabolic model of Arabidopsis thaliana. It holds 22 reactions and 10 genes.

reaction | equation | compartment | EC | gene rule | PMID
geranylgeranyl pyrophosphate synthetase d0 | [PR0101] Isopentenyl_diphosphate + [PR010301] trans_trans-Farnesyl_diphosphate + 11.6275 prot_Q76FS5 => Diphosphate, Pyrophosphate + Geranylgeranyl_diphosphate | chloroplast | 2.5.1.29 | SPS2 | -
geranylgeranyl_pyrophosphate_synthetase_d0 (reversible) | Diphosphate, Pyrophosphate + Geranylgeranyl_diphosphate + 11.6275 prot_Q76FS5 => [PR0101] Isopentenyl_diphosphate + [PR010301] trans_trans-Farnesyl_diphosphate | chloroplast | 2.5.1.29 | SPS2 | -
geranylgeranyl pyrophosphate synthetase d0 | [PR0101] Isopentenyl_diphosphate + [PR010301] trans_trans-Farnesyl_diphosphate + 8.88611 prot_Q39108 + 9.44192 prot_Q9ZU77 => Diphosphate, Pyrophosphate + Geranylgeranyl_diphosphate | chloroplast | 2.5.1.29 | AT2G18620 and GGR | -
geranylgeranyl_pyrophosphate_synthetase_d0 (reversible) | Diphosphate, Pyrophosphate + Geranylgeranyl_diphosphate + 8.88611 prot_Q39108 + 9.44192 prot_Q9ZU77 => [PR0101] Isopentenyl_diphosphate + [PR010301] trans_trans-Farnesyl_diphosphate | chloroplast | 2.5.1.29 | AT2G18620 and GGR | -
geranylgeranyl pyrophosphate synthetase d0 | [PR0101] Isopentenyl_diphosphate + [PR010301] trans_trans-Farnesyl_diphosphate + 10.1449 prot_P34802 + 8.88611 prot_Q39108 => Diphosphate, Pyrophosphate + Geranylgeranyl_diphosphate | chloroplast | 2.5.1.29 | GGPS1 and GGR | -
geranylgeranyl_pyrophosphate_synthetase_d0 (reversible) | Diphosphate, Pyrophosphate + Geranylgeranyl_diphosphate + 10.1449 prot_P34802 + 8.88611 prot_Q39108 => [PR0101] Isopentenyl_diphosphate + [PR010301] trans_trans-Farnesyl_diphosphate | chloroplast | 2.5.1.29 | GGPS1 and GGR | -
geranylgeranyl pyrophosphate synthetase d0 | [PR0101] Isopentenyl_diphosphate + [PR010301] trans_trans-Farnesyl_diphosphate + 11.2293 prot_Q8S948 => Diphosphate, Pyrophosphate + Geranylgeranyl_diphosphate | chloroplast | 2.5.1.29 | SPS1 | -
geranylgeranyl_pyrophosphate_synthetase_d0 (reversible) | Diphosphate, Pyrophosphate + Geranylgeranyl_diphosphate + 11.2293 prot_Q8S948 => [PR0101] Isopentenyl_diphosphate + [PR010301] trans_trans-Farnesyl_diphosphate | chloroplast | 2.5.1.29 | SPS1 | -
geranylgeranyl pyrophosphate synthetase d0 | [PR0101] Isopentenyl_diphosphate + [PR010301] trans_trans-Farnesyl_diphosphate + 9.44192 prot_Q9ZU77 => Diphosphate, Pyrophosphate + Geranylgeranyl_diphosphate | chloroplast | 2.5.1.29 | AT2G18620 | -
geranylgeranyl_pyrophosphate_synthetase_d0 (reversible) | Diphosphate, Pyrophosphate + Geranylgeranyl_diphosphate + 9.44192 prot_Q9ZU77 => [PR0101] Isopentenyl_diphosphate + [PR010301] trans_trans-Farnesyl_diphosphate | chloroplast | 2.5.1.29 | AT2G18620 | -
geranylgeranyl pyrophosphate synthetase d0 | [PR0101] Isopentenyl_diphosphate + [PR010301] trans_trans-Farnesyl_diphosphate + 9.82222 prot_Q9LRR0 => Diphosphate, Pyrophosphate + Geranylgeranyl_diphosphate | chloroplast | 2.5.1.29 | AT3G14510 | -
geranylgeranyl_pyrophosphate_synthetase_d0 (reversible) | Diphosphate, Pyrophosphate + Geranylgeranyl_diphosphate + 9.82222 prot_Q9LRR0 => [PR0101] Isopentenyl_diphosphate + [PR010301] trans_trans-Farnesyl_diphosphate | chloroplast | 2.5.1.29 | AT3G14510 | -
geranylgeranyl pyrophosphate synthetase d0 | [PR0101] Isopentenyl_diphosphate + [PR010301] trans_trans-Farnesyl_diphosphate + 9.76591 prot_Q9LUE1 => Diphosphate, Pyrophosphate + Geranylgeranyl_diphosphate | chloroplast | 2.5.1.29 | AT3G14530 | -
geranylgeranyl_pyrophosphate_synthetase_d0 (reversible) | Diphosphate, Pyrophosphate + Geranylgeranyl_diphosphate + 9.76591 prot_Q9LUE1 => [PR0101] Isopentenyl_diphosphate + [PR010301] trans_trans-Farnesyl_diphosphate | chloroplast | 2.5.1.29 | AT3G14530 | -
geranylgeranyl pyrophosphate synthetase d0 | [PR0101] Isopentenyl_diphosphate + [PR010301] trans_trans-Farnesyl_diphosphate + 9.80909 prot_Q9LUD9 => Diphosphate, Pyrophosphate + Geranylgeranyl_diphosphate | chloroplast | 2.5.1.29 | GGPS3 | -
geranylgeranyl_pyrophosphate_synthetase_d0 (reversible) | Diphosphate, Pyrophosphate + Geranylgeranyl_diphosphate + 9.80909 prot_Q9LUD9 => [PR0101] Isopentenyl_diphosphate + [PR010301] trans_trans-Farnesyl_diphosphate | chloroplast | 2.5.1.29 | GGPS3 | -
geranylgeranyl pyrophosphate synthetase d0 | [PR0101] Isopentenyl_diphosphate + [PR010301] trans_trans-Farnesyl_diphosphate + 9.72273 prot_Q9LIA0 => Diphosphate, Pyrophosphate + Geranylgeranyl_diphosphate | chloroplast | 2.5.1.29 | AT3G29430 | -
geranylgeranyl_pyrophosphate_synthetase_d0 (reversible) | Diphosphate, Pyrophosphate + Geranylgeranyl_diphosphate + 9.72273 prot_Q9LIA0 => [PR0101] Isopentenyl_diphosphate + [PR010301] trans_trans-Farnesyl_diphosphate | chloroplast | 2.5.1.29 | AT3G29430 | -
geranylgeranyl pyrophosphate synthetase d0 | [PR0101] Isopentenyl_diphosphate + [PR010301] trans_trans-Farnesyl_diphosphate + 9.83232 prot_Q9LHR4 => Diphosphate, Pyrophosphate + Geranylgeranyl_diphosphate | chloroplast | 2.5.1.29 | AT3G32040 | -
geranylgeranyl_pyrophosphate_synthetase_d0 (reversible) | Diphosphate, Pyrophosphate + Geranylgeranyl_diphosphate + 9.83232 prot_Q9LHR4 => [PR0101] Isopentenyl_diphosphate + [PR010301] trans_trans-Farnesyl_diphosphate | chloroplast | 2.5.1.29 | AT3G32040 | -
geranylgeranyl pyrophosphate synthetase d0 | [PR0101] Isopentenyl_diphosphate + [PR010301] trans_trans-Farnesyl_diphosphate + 10.1449 prot_P34802 => Diphosphate, Pyrophosphate + Geranylgeranyl_diphosphate | chloroplast | 2.5.1.29 | GGPS1 | -
geranylgeranyl_pyrophosphate_synthetase_d0 (reversible) | Diphosphate, Pyrophosphate + Geranylgeranyl_diphosphate + 10.1449 prot_P34802 => [PR0101] Isopentenyl_diphosphate + [PR010301] trans_trans-Farnesyl_diphosphate | chloroplast | 2.5.1.29 | GGPS1 | -

Genes: SPS2, AT2G18620, GGR, GGPS1, SPS1, AT3G14510, AT3G14530, GGPS3, AT3G29430, AT3G32040